Glycerol-3-phosphate dehydrogenase [NAD(+)], cytoplasmic (gene GPD1, UniProt P21695, HMDBP00837, locus 12q12-q13); also called GPD-C, GPDH-C (part 103 of 162)

Organism: Homo sapiens

Pathways
De Novo Triacylglycerol Biosynthesis TG(18:1(9Z)/22:4(7Z,10Z,13Z,16Z)/20:5(5Z,8Z,11Z,14Z,17Z)) (SMP22444); De Novo Triacylglycerol Biosynthesis TG(18:1(9Z)/22:4(7Z,10Z,13Z,16Z)/22:1(13Z)) (SMP22433); De Novo Triacylglycerol Biosynthesis TG(18:1(9Z)/22:4(7Z,10Z,13Z,16Z)/22:2(13Z,16Z)) (SMP22438); De Novo Triacylglycerol Biosynthesis TG(18:1(9Z)/22:4(7Z,10Z,13Z,16Z)/22:4(7Z,10Z,13Z,16Z)) (SMP22439); De Novo Triacylglycerol Biosynthesis TG(18:1(9Z)/22:4(7Z,10Z,13Z,16Z)/22:5(4Z,7Z,10Z,13Z,16Z)) (SMP22440); De Novo Triacylglycerol Biosynthesis TG(18:1(9Z)/22:4(7Z,10Z,13Z,16Z)/22:5(7Z,10Z,13Z,16Z,19Z)) (SMP22445); De Novo Triacylglycerol Biosynthesis TG(18:1(9Z)/22:4(7Z,10Z,13Z,16Z)/22:6(4Z,7Z,10Z,13Z,16Z,19Z)) (SMP22446); De Novo Triacylglycerol Biosynthesis TG(18:1(9Z)/22:4(7Z,10Z,13Z,16Z)/24:1(15Z)) (SMP22434); De Novo Triacylglycerol Biosynthesis TG(18:1(9Z)/22:5(4Z,7Z,10Z,13Z,16Z)/18:1(9Z)) (SMP22447); De Novo Triacylglycerol Biosynthesis TG(18:1(9Z)/22:5(4Z,7Z,10Z,13Z,16Z)/18:2(9Z,12Z)) (SMP22452); De Novo Triacylglycerol Biosynthesis TG(18:1(9Z)/22:5(4Z,7Z,10Z,13Z,16Z)/18:3(6Z,9Z,12Z)) (SMP22453); De Novo Triacylglycerol Biosynthesis TG(18:1(9Z)/22:5(4Z,7Z,10Z,13Z,16Z)/18:3(9Z,12Z,15Z)) (SMP22458); De Novo Triacylglycerol Biosynthesis TG(18:1(9Z)/22:5(4Z,7Z,10Z,13Z,16Z)/18:4(6Z,9Z,12Z,15Z)) (SMP22459); De Novo Triacylglycerol Biosynthesis TG(18:1(9Z)/22:5(4Z,7Z,10Z,13Z,16Z)/20:1(11Z)) (SMP22448); De Novo Triacylglycerol Biosynthesis TG(18:1(9Z)/22:5(4Z,7Z,10Z,13Z,16Z)/20:2(11Z,14Z)) (SMP33212); De Novo Triacylglycerol Biosynthesis TG(18:1(9Z)/22:5(4Z,7Z,10Z,13Z,16Z)/20:3(5Z,8Z,11Z)) (SMP22449); De Novo Triacylglycerol Biosynthesis TG(18:1(9Z)/22:5(4Z,7Z,10Z,13Z,16Z)/20:3(8Z,11Z,14Z)) (SMP33213); De Novo Triacylglycerol Biosynthesis TG(18:1(9Z)/22:5(4Z,7Z,10Z,13Z,16Z)/20:4(5Z,8Z,11Z,14Z)) (SMP22454); De Novo Triacylglycerol Biosynthesis TG(18:1(9Z)/22:5(4Z,7Z,10Z,13Z,16Z)/20:4(8Z,11Z,14Z,17Z)) (SMP22460); De Novo Triacylglycerol Biosynthesis TG(18:1(9Z)/22:5(4Z,7Z,10Z,13Z,16Z)/20:5(5Z,8Z,11Z,14Z,17Z)) (SMP22461); De Novo Triacylglycerol Biosynthesis TG(18:1(9Z)/22:5(4Z,7Z,10Z,13Z,16Z)/22:1(13Z)) (SMP22450); De Novo Triacylglycerol Biosynthesis TG(18:1(9Z)/22:5(4Z,7Z,10Z,13Z,16Z)/22:2(13Z,16Z)) (SMP22455); De Novo Triacylglycerol Biosynthesis TG(18:1(9Z)/22:5(4Z,7Z,10Z,13Z,16Z)/22:4(7Z,10Z,13Z,16Z)) (SMP22456); De Novo Triacylglycerol Biosynthesis TG(18:1(9Z)/22:5(4Z,7Z,10Z,13Z,16Z)/22:5(4Z,7Z,10Z,13Z,16Z)) (SMP22457); De Novo Triacylglycerol Biosynthesis TG(18:1(9Z)/22:5(4Z,7Z,10Z,13Z,16Z)/22:5(7Z,10Z,13Z,16Z,19Z)) (SMP22462); De Novo Triacylglycerol Biosynthesis TG(18:1(9Z)/22:5(4Z,7Z,10Z,13Z,16Z)/22:6(4Z,7Z,10Z,13Z,16Z,19Z)) (SMP22463); De Novo Triacylglycerol Biosynthesis TG(18:1(9Z)/22:5(4Z,7Z,10Z,13Z,16Z)/24:1(15Z)) (SMP22451); De Novo Triacylglycerol Biosynthesis TG(18:1(9Z)/22:5(7Z,10Z,13Z,16Z,19Z)/18:1(9Z)) (SMP22532); De Novo Triacylglycerol Biosynthesis TG(18:1(9Z)/22:5(7Z,10Z,13Z,16Z,19Z)/18:2(9Z,12Z)) (SMP22537); De Novo Triacylglycerol Biosynthesis TG(18:1(9Z)/22:5(7Z,10Z,13Z,16Z,19Z)/18:3(6Z,9Z,12Z)) (SMP22538); De Novo Triacylglycerol Biosynthesis TG(18:1(9Z)/22:5(7Z,10Z,13Z,16Z,19Z)/18:3(9Z,12Z,15Z)) (SMP22543); De Novo Triacylglycerol Biosynthesis TG(18:1(9Z)/22:5(7Z,10Z,13Z,16Z,19Z)/18:4(6Z,9Z,12Z,15Z)) (SMP22544); De Novo Triacylglycerol Biosynthesis TG(18:1(9Z)/22:5(7Z,10Z,13Z,16Z,19Z)/20:1(11Z)) (SMP22533); De Novo Triacylglycerol Biosynthesis TG(18:1(9Z)/22:5(7Z,10Z,13Z,16Z,19Z)/20:2(11Z,14Z)) (SMP33214); De Novo Triacylglycerol Biosynthesis TG(18:1(9Z)/22:5(7Z,10Z,13Z,16Z,19Z)/20:3(5Z,8Z,11Z)) (SMP22534); De Novo Triacylglycerol Biosynthesis TG(18:1(9Z)/22:5(7Z,10Z,13Z,16Z,19Z)/20:3(8Z,11Z,14Z)) (SMP33215); De Novo Triacylglycerol Biosynthesis TG(18:1(9Z)/22:5(7Z,10Z,13Z,16Z,19Z)/20:4(5Z,8Z,11Z,14Z)) (SMP22539); De Novo Triacylglycerol Biosynthesis TG(18:1(9Z)/22:5(7Z,10Z,13Z,16Z,19Z)/20:4(8Z,11Z,14Z,17Z)) (SMP22545); De Novo Triacylglycerol Biosynthesis TG(18:1(9Z)/22:5(7Z,10Z,13Z,16Z,19Z)/20:5(5Z,8Z,11Z,14Z,17Z)) (SMP22546); De Novo Triacylglycerol Biosynthesis TG(18:1(9Z)/22:5(7Z,10Z,13Z,16Z,19Z)/22:1(13Z)) (SMP22535); De Novo Triacylglycerol Biosynthesis TG(18:1(9Z)/22:5(7Z,10Z,13Z,16Z,19Z)/22:2(13Z,16Z)) (SMP22540); De Novo Triacylglycerol Biosynthesis TG(18:1(9Z)/22:5(7Z,10Z,13Z,16Z,19Z)/22:4(7Z,10Z,13Z,16Z)) (SMP22541); De Novo Triacylglycerol Biosynthesis TG(18:1(9Z)/22:5(7Z,10Z,13Z,16Z,19Z)/22:5(4Z,7Z,10Z,13Z,16Z)) (SMP22542); De Novo Triacylglycerol Biosynthesis TG(18:1(9Z)/22:5(7Z,10Z,13Z,16Z,19Z)/22:5(7Z,10Z,13Z,16Z,19Z)) (SMP22547); De Novo Triacylglycerol Biosynthesis TG(18:1(9Z)/22:5(7Z,10Z,13Z,16Z,19Z)/22:6(4Z,7Z,10Z,13Z,16Z,19Z)) (SMP22548); De Novo Triacylglycerol Biosynthesis TG(18:1(9Z)/22:5(7Z,10Z,13Z,16Z,19Z)/24:1(15Z)) (SMP22536); De Novo Triacylglycerol Biosynthesis TG(18:1(9Z)/22:6(4Z,7Z,10Z,13Z,16Z,19Z)/18:1(9Z)) (SMP22549); De Novo Triacylglycerol Biosynthesis TG(18:1(9Z)/22:6(4Z,7Z,10Z,13Z,16Z,19Z)/18:2(9Z,12Z)) (SMP22554); De Novo Triacylglycerol Biosynthesis TG(18:1(9Z)/22:6(4Z,7Z,10Z,13Z,16Z,19Z)/18:3(6Z,9Z,12Z)) (SMP22555); De Novo Triacylglycerol Biosynthesis TG(18:1(9Z)/22:6(4Z,7Z,10Z,13Z,16Z,19Z)/18:3(9Z,12Z,15Z)) (SMP22560); De Novo Triacylglycerol Biosynthesis TG(18:1(9Z)/22:6(4Z,7Z,10Z,13Z,16Z,19Z)/18:4(6Z,9Z,12Z,15Z)) (SMP22561); De Novo Triacylglycerol Biosynthesis TG(18:1(9Z)/22:6(4Z,7Z,10Z,13Z,16Z,19Z)/20:1(11Z)) (SMP22550); De Novo Triacylglycerol Biosynthesis TG(18:1(9Z)/22:6(4Z,7Z,10Z,13Z,16Z,19Z)/20:2(11Z,14Z)) (SMP33216); De Novo Triacylglycerol Biosynthesis TG(18:1(9Z)/22:6(4Z,7Z,10Z,13Z,16Z,19Z)/20:3(5Z,8Z,11Z)) (SMP22551); De Novo Triacylglycerol Biosynthesis TG(18:1(9Z)/22:6(4Z,7Z,10Z,13Z,16Z,19Z)/20:3(8Z,11Z,14Z)) (SMP33217); De Novo Triacylglycerol Biosynthesis TG(18:1(9Z)/22:6(4Z,7Z,10Z,13Z,16Z,19Z)/20:4(5Z,8Z,11Z,14Z)) (SMP22556); De Novo Triacylglycerol Biosynthesis TG(18:1(9Z)/22:6(4Z,7Z,10Z,13Z,16Z,19Z)/20:4(8Z,11Z,14Z,17Z)) (SMP22562); De Novo Triacylglycerol Biosynthesis TG(18:1(9Z)/22:6(4Z,7Z,10Z,13Z,16Z,19Z)/20:5(5Z,8Z,11Z,14Z,17Z)) (SMP22563); De Novo Triacylglycerol Biosynthesis TG(18:1(9Z)/22:6(4Z,7Z,10Z,13Z,16Z,19Z)/22:1(13Z)) (SMP22552); De Novo Triacylglycerol Biosynthesis TG(18:1(9Z)/22:6(4Z,7Z,10Z,13Z,16Z,19Z)/22:2(13Z,16Z)) (SMP22557); De Novo Triacylglycerol Biosynthesis TG(18:1(9Z)/22:6(4Z,7Z,10Z,13Z,16Z,19Z)/22:4(7Z,10Z,13Z,16Z)) (SMP22558); De Novo Triacylglycerol Biosynthesis TG(18:1(9Z)/22:6(4Z,7Z,10Z,13Z,16Z,19Z)/22:5(4Z,7Z,10Z,13Z,16Z)) (SMP22559); De Novo Triacylglycerol Biosynthesis TG(18:1(9Z)/22:6(4Z,7Z,10Z,13Z,16Z,19Z)/22:5(7Z,10Z,13Z,16Z,19Z)) (SMP22564); De Novo Triacylglycerol Biosynthesis TG(18:1(9Z)/22:6(4Z,7Z,10Z,13Z,16Z,19Z)/22:6(4Z,7Z,10Z,13Z,16Z,19Z)) (SMP22565); De Novo Triacylglycerol Biosynthesis TG(18:1(9Z)/22:6(4Z,7Z,10Z,13Z,16Z,19Z)/24:1(15Z)) (SMP22553); De Novo Triacylglycerol Biosynthesis TG(18:1(9Z)/24:0/18:1(9Z)) (SMP22229); De Novo Triacylglycerol Biosynthesis TG(18:1(9Z)/24:0/18:2(9Z,12Z)) (SMP22234); De Novo Triacylglycerol Biosynthesis TG(18:1(9Z)/24:0/18:3(6Z,9Z,12Z)) (SMP22235); De Novo Triacylglycerol Biosynthesis TG(18:1(9Z)/24:0/18:3(9Z,12Z,15Z)) (SMP22240); De Novo Triacylglycerol Biosynthesis TG(18:1(9Z)/24:0/18:4(6Z,9Z,12Z,15Z)) (SMP22241); De Novo Triacylglycerol Biosynthesis TG(18:1(9Z)/24:0/20:1(11Z)) (SMP22230); De Novo Triacylglycerol Biosynthesis TG(18:1(9Z)/24:0/20:2(11Z,14Z)) (SMP33218); De Novo Triacylglycerol Biosynthesis TG(18:1(9Z)/24:0/20:3(5Z,8Z,11Z)) (SMP22231); De Novo Triacylglycerol Biosynthesis TG(18:1(9Z)/24:0/20:3(8Z,11Z,14Z)) (SMP33219); De Novo Triacylglycerol Biosynthesis TG(18:1(9Z)/24:0/20:4(5Z,8Z,11Z,14Z)) (SMP22236); De Novo Triacylglycerol Biosynthesis TG(18:1(9Z)/24:0/20:4(8Z,11Z,14Z,17Z)) (SMP22242); De Novo Triacylglycerol Biosynthesis TG(18:1(9Z)/24:0/20:5(5Z,8Z,11Z,14Z,17Z)) (SMP22243); De Novo Triacylglycerol Biosynthesis TG(18:1(9Z)/24:0/22:1(13Z)) (SMP22232); De Novo Triacylglycerol Biosynthesis TG(18:1(9Z)/24:0/22:2(13Z,16Z)) (SMP22237); De Novo Triacylglycerol Biosynthesis TG(18:1(9Z)/24:0/22:4(7Z,10Z,13Z,16Z)) (SMP22238); De Novo Triacylglycerol Biosynthesis TG(18:1(9Z)/24:0/22:5(4Z,7Z,10Z,13Z,16Z)) (SMP22239); De Novo Triacylglycerol Biosynthesis TG(18:1(9Z)/24:0/22:5(7Z,10Z,13Z,16Z,19Z)) (SMP22244); De Novo Triacylglycerol Biosynthesis TG(18:1(9Z)/24:0/22:6(4Z,7Z,10Z,13Z,16Z,19Z)) (SMP22245); De Novo Triacylglycerol Biosynthesis TG(18:1(9Z)/24:0/24:1(15Z)) (SMP22233); De Novo Triacylglycerol Biosynthesis TG(18:1(9Z)/24:1(15Z)/18:1(9Z)) (SMP22349); De Novo Triacylglycerol Biosynthesis TG(18:1(9Z)/24:1(15Z)/18:2(9Z,12Z)) (SMP22354); De Novo Triacylglycerol Biosynthesis TG(18:1(9Z)/24:1(15Z)/18:3(6Z,9Z,12Z)) (SMP22355); De Novo Triacylglycerol Biosynthesis TG(18:1(9Z)/24:1(15Z)/18:3(9Z,12Z,15Z)) (SMP22360); De Novo Triacylglycerol Biosynthesis TG(18:1(9Z)/24:1(15Z)/18:4(6Z,9Z,12Z,15Z)) (SMP22361); De Novo Triacylglycerol Biosynthesis TG(18:1(9Z)/24:1(15Z)/20:1(11Z)) (SMP22350); De Novo Triacylglycerol Biosynthesis TG(18:1(9Z)/24:1(15Z)/20:2(11Z,14Z)) (SMP33220); De Novo Triacylglycerol Biosynthesis TG(18:1(9Z)/24:1(15Z)/20:3(5Z,8Z,11Z)) (SMP22351); De Novo Triacylglycerol Biosynthesis TG(18:1(9Z)/24:1(15Z)/20:3(8Z,11Z,14Z)) (SMP33221); De Novo Triacylglycerol Biosynthesis TG(18:1(9Z)/24:1(15Z)/20:4(5Z,8Z,11Z,14Z)) (SMP22356); De Novo Triacylglycerol Biosynthesis TG(18:1(9Z)/24:1(15Z)/20:4(8Z,11Z,14Z,17Z)) (SMP22362); De Novo Triacylglycerol Biosynthesis TG(18:1(9Z)/24:1(15Z)/20:5(5Z,8Z,11Z,14Z,17Z)) (SMP22363); De Novo Triacylglycerol Biosynthesis TG(18:1(9Z)/24:1(15Z)/22:1(13Z)) (SMP22352); De Novo Triacylglycerol Biosynthesis TG(18:1(9Z)/24:1(15Z)/22:2(13Z,16Z)) (SMP22357); De Novo Triacylglycerol Biosynthesis TG(18:1(9Z)/24:1(15Z)/22:4(7Z,10Z,13Z,16Z)) (SMP22358); De Novo Triacylglycerol Biosynthesis TG(18:1(9Z)/24:1(15Z)/22:5(4Z,7Z,10Z,13Z,16Z)) (SMP22359); De Novo Triacylglycerol Biosynthesis TG(18:1(9Z)/24:1(15Z)/22:5(7Z,10Z,13Z,16Z,19Z)) (SMP22364); De Novo Triacylglycerol Biosynthesis TG(18:1(9Z)/24:1(15Z)/22:6(4Z,7Z,10Z,13Z,16Z,19Z)) (SMP22365); De Novo Triacylglycerol Biosynthesis TG(18:1(9Z)/24:1(15Z)/24:1(15Z)) (SMP22353); De Novo Triacylglycerol Biosynthesis TG(18:2(9Z,12Z)/14:0/18:2(9Z,12Z)) (SMP16083); De Novo Triacylglycerol Biosynthesis TG(18:2(9Z,12Z)/14:0/18:3(6Z,9Z,12Z)) (SMP24128); De Novo Triacylglycerol Biosynthesis TG(18:2(9Z,12Z)/14:0/18:3(9Z,12Z,15Z)) (SMP16084); De Novo Triacylglycerol Biosynthesis TG(18:2(9Z,12Z)/14:0/18:4(6Z,9Z,12Z,15Z)) (SMP24132); De Novo Triacylglycerol Biosynthesis TG(18:2(9Z,12Z)/14:0/20:2(11Z,14Z)) (SMP33222); De Novo Triacylglycerol Biosynthesis TG(18:2(9Z,12Z)/14:0/20:3(8Z,11Z,14Z)) (SMP33223); De Novo Triacylglycerol Biosynthesis TG(18:2(9Z,12Z)/14:0/20:4(5Z,8Z,11Z,14Z)) (SMP16085); De Novo Triacylglycerol Biosynthesis TG(18:2(9Z,12Z)/14:0/20:4(8Z,11Z,14Z,17Z)) (SMP24133); De Novo Triacylglycerol Biosynthesis TG(18:2(9Z,12Z)/14:0/20:5(5Z,8Z,11Z,14Z,17Z)) (SMP24134); De Novo Triacylglycerol Biosynthesis TG(18:2(9Z,12Z)/14:0/22:2(13Z,16Z)) (SMP24129); De Novo Triacylglycerol Biosynthesis TG(18:2(9Z,12Z)/14:0/22:4(7Z,10Z,13Z,16Z)) (SMP24130); De Novo Triacylglycerol Biosynthesis TG(18:2(9Z,12Z)/14:0/22:5(4Z,7Z,10Z,13Z,16Z)) (SMP24131); De Novo Triacylglycerol Biosynthesis TG(18:2(9Z,12Z)/14:0/22:5(7Z,10Z,13Z,16Z,19Z)) (SMP24135); De Novo Triacylglycerol Biosynthesis TG(18:2(9Z,12Z)/14:0/22:6(4Z,7Z,10Z,13Z,16Z,19Z)) (SMP24136); De Novo Triacylglycerol Biosynthesis TG(18:2(9Z,12Z)/14:1(9Z)/18:2(9Z,12Z)) (SMP24202); De Novo Triacylglycerol Biosynthesis TG(18:2(9Z,12Z)/14:1(9Z)/18:3(6Z,9Z,12Z)) (SMP24203); De Novo Triacylglycerol Biosynthesis TG(18:2(9Z,12Z)/14:1(9Z)/18:3(9Z,12Z,15Z)) (SMP24208); De Novo Triacylglycerol Biosynthesis TG(18:2(9Z,12Z)/14:1(9Z)/18:4(6Z,9Z,12Z,15Z)) (SMP24209); De Novo Triacylglycerol Biosynthesis TG(18:2(9Z,12Z)/14:1(9Z)/20:2(11Z,14Z)) (SMP33224); De Novo Triacylglycerol Biosynthesis TG(18:2(9Z,12Z)/14:1(9Z)/20:3(8Z,11Z,14Z)) (SMP33225); De Novo Triacylglycerol Biosynthesis TG(18:2(9Z,12Z)/14:1(9Z)/20:4(5Z,8Z,11Z,14Z)) (SMP24204); De Novo Triacylglycerol Biosynthesis TG(18:2(9Z,12Z)/14:1(9Z)/20:4(8Z,11Z,14Z,17Z)) (SMP24210); De Novo Triacylglycerol Biosynthesis TG(18:2(9Z,12Z)/14:1(9Z)/20:5(5Z,8Z,11Z,14Z,17Z)) (SMP24211); De Novo Triacylglycerol Biosynthesis TG(18:2(9Z,12Z)/14:1(9Z)/22:2(13Z,16Z)) (SMP24205); De Novo Triacylglycerol Biosynthesis TG(18:2(9Z,12Z)/14:1(9Z)/22:4(7Z,10Z,13Z,16Z)) (SMP24206); De Novo Triacylglycerol Biosynthesis TG(18:2(9Z,12Z)/14:1(9Z)/22:5(4Z,7Z,10Z,13Z,16Z)) (SMP24207); De Novo Triacylglycerol Biosynthesis TG(18:2(9Z,12Z)/14:1(9Z)/22:5(7Z,10Z,13Z,16Z,19Z)) (SMP24212); De Novo Triacylglycerol Biosynthesis TG(18:2(9Z,12Z)/14:1(9Z)/22:6(4Z,7Z,10Z,13Z,16Z,19Z)) (SMP24213); De Novo Triacylglycerol Biosynthesis TG(18:2(9Z,12Z)/15:0/18:2(9Z,12Z)) (SMP24137); De Novo Triacylglycerol Biosynthesis TG(18:2(9Z,12Z)/15:0/18:3(6Z,9Z,12Z)) (SMP24138); De Novo Triacylglycerol Biosynthesis TG(18:2(9Z,12Z)/15:0/18:3(9Z,12Z,15Z)) (SMP24143); De Novo Triacylglycerol Biosynthesis TG(18:2(9Z,12Z)/15:0/18:4(6Z,9Z,12Z,15Z)) (SMP24144); De Novo Triacylglycerol Biosynthesis TG(18:2(9Z,12Z)/15:0/20:2(11Z,14Z)) (SMP33226); De Novo Triacylglycerol Biosynthesis TG(18:2(9Z,12Z)/15:0/20:3(8Z,11Z,14Z)) (SMP33227); De Novo Triacylglycerol Biosynthesis TG(18:2(9Z,12Z)/15:0/20:4(5Z,8Z,11Z,14Z)) (SMP24139); De Novo Triacylglycerol Biosynthesis TG(18:2(9Z,12Z)/15:0/20:4(8Z,11Z,14Z,17Z)) (SMP24145); De Novo Triacylglycerol Biosynthesis TG(18:2(9Z,12Z)/15:0/20:5(5Z,8Z,11Z,14Z,17Z)) (SMP24146); De Novo Triacylglycerol Biosynthesis TG(18:2(9Z,12Z)/15:0/22:2(13Z,16Z)) (SMP24140); De Novo Triacylglycerol Biosynthesis TG(18:2(9Z,12Z)/15:0/22:4(7Z,10Z,13Z,16Z)) (SMP24141); De Novo Triacylglycerol Biosynthesis TG(18:2(9Z,12Z)/15:0/22:5(4Z,7Z,10Z,13Z,16Z)) (SMP24142); De Novo Triacylglycerol Biosynthesis TG(18:2(9Z,12Z)/15:0/22:5(7Z,10Z,13Z,16Z,19Z)) (SMP24147); De Novo Triacylglycerol Biosynthesis TG(18:2(9Z,12Z)/15:0/22:6(4Z,7Z,10Z,13Z,16Z,19Z)) (SMP24148); De Novo Triacylglycerol Biosynthesis TG(18:2(9Z,12Z)/16:0/18:2(9Z,12Z)) (SMP24149); De Novo Triacylglycerol Biosynthesis TG(18:2(9Z,12Z)/16:0/18:3(6Z,9Z,12Z)) (SMP24150); De Novo Triacylglycerol Biosynthesis TG(18:2(9Z,12Z)/16:0/18:3(9Z,12Z,15Z)) (SMP16086); De Novo Triacylglycerol Biosynthesis TG(18:2(9Z,12Z)/16:0/18:4(6Z,9Z,12Z,15Z)) (SMP24155); De Novo Triacylglycerol Biosynthesis TG(18:2(9Z,12Z)/16:0/20:2(11Z,14Z)) (SMP16087); De Novo Triacylglycerol Biosynthesis TG(18:2(9Z,12Z)/16:0/20:3(8Z,11Z,14Z)) (SMP33228); De Novo Triacylglycerol Biosynthesis TG(18:2(9Z,12Z)/16:0/20:4(5Z,8Z,11Z,14Z)) (SMP24151); De Novo Triacylglycerol Biosynthesis TG(18:2(9Z,12Z)/16:0/20:4(8Z,11Z,14Z,17Z)) (SMP24156); De Novo Triacylglycerol Biosynthesis TG(18:2(9Z,12Z)/16:0/20:5(5Z,8Z,11Z,14Z,17Z)) (SMP16088); De Novo Triacylglycerol Biosynthesis TG(18:2(9Z,12Z)/16:0/22:2(13Z,16Z)) (SMP24152); De Novo Triacylglycerol Biosynthesis TG(18:2(9Z,12Z)/16:0/22:4(7Z,10Z,13Z,16Z)) (SMP24153); De Novo Triacylglycerol Biosynthesis TG(18:2(9Z,12Z)/16:0/22:5(4Z,7Z,10Z,13Z,16Z)) (SMP24154); De Novo Triacylglycerol Biosynthesis TG(18:2(9Z,12Z)/16:0/22:5(7Z,10Z,13Z,16Z,19Z)) (SMP16082); De Novo Triacylglycerol Biosynthesis TG(18:2(9Z,12Z)/16:0/22:6(4Z,7Z,10Z,13Z,16Z,19Z)) (SMP16089); De Novo Triacylglycerol Biosynthesis TG(18:2(9Z,12Z)/16:1(9Z)/18:2(9Z,12Z)) (SMP24214); De Novo Triacylglycerol Biosynthesis TG(18:2(9Z,12Z)/16:1(9Z)/18:3(6Z,9Z,12Z)) (SMP24215); De Novo Triacylglycerol Biosynthesis TG(18:2(9Z,12Z)/16:1(9Z)/18:3(9Z,12Z,15Z)) (SMP24220); De Novo Triacylglycerol Biosynthesis TG(18:2(9Z,12Z)/16:1(9Z)/18:4(6Z,9Z,12Z,15Z)) (SMP24221); De Novo Triacylglycerol Biosynthesis TG(18:2(9Z,12Z)/16:1(9Z)/20:2(11Z,14Z)) (SMP33229); De Novo Triacylglycerol Biosynthesis TG(18:2(9Z,12Z)/16:1(9Z)/20:3(8Z,11Z,14Z)) (SMP33230); De Novo Triacylglycerol Biosynthesis TG(18:2(9Z,12Z)/16:1(9Z)/20:4(5Z,8Z,11Z,14Z)) (SMP24216); De Novo Triacylglycerol Biosynthesis TG(18:2(9Z,12Z)/16:1(9Z)/20:4(8Z,11Z,14Z,17Z)) (SMP24222); De Novo Triacylglycerol Biosynthesis TG(18:2(9Z,12Z)/16:1(9Z)/20:5(5Z,8Z,11Z,14Z,17Z)) (SMP24223); De Novo Triacylglycerol Biosynthesis TG(18:2(9Z,12Z)/16:1(9Z)/22:2(13Z,16Z)) (SMP24217); De Novo Triacylglycerol Biosynthesis TG(18:2(9Z,12Z)/16:1(9Z)/22:4(7Z,10Z,13Z,16Z)) (SMP24218); De Novo Triacylglycerol Biosynthesis TG(18:2(9Z,12Z)/16:1(9Z)/22:5(4Z,7Z,10Z,13Z,16Z)) (SMP24219); De Novo Triacylglycerol Biosynthesis TG(18:2(9Z,12Z)/16:1(9Z)/22:5(7Z,10Z,13Z,16Z,19Z)) (SMP24224); De Novo Triacylglycerol Biosynthesis TG(18:2(9Z,12Z)/16:1(9Z)/22:6(4Z,7Z,10Z,13Z,16Z,19Z)) (SMP24225); De Novo Triacylglycerol Biosynthesis TG(18:2(9Z,12Z)/18:0/18:2(9Z,12Z)) (SMP24157); De Novo Triacylglycerol Biosynthesis TG(18:2(9Z,12Z)/18:0/18:3(6Z,9Z,12Z)) (SMP24158); De Novo Triacylglycerol Biosynthesis TG(18:2(9Z,12Z)/18:0/18:3(9Z,12Z,15Z)) (SMP16090); De Novo Triacylglycerol Biosynthesis TG(18:2(9Z,12Z)/18:0/18:4(6Z,9Z,12Z,15Z)) (SMP24163); De Novo Triacylglycerol Biosynthesis TG(18:2(9Z,12Z)/18:0/20:2(11Z,14Z)) (SMP33231); De Novo Triacylglycerol Biosynthesis TG(18:2(9Z,12Z)/18:0/20:3(8Z,11Z,14Z)) (SMP33232); De Novo Triacylglycerol Biosynthesis TG(18:2(9Z,12Z)/18:0/20:4(5Z,8Z,11Z,14Z)) (SMP24159); De Novo Triacylglycerol Biosynthesis TG(18:2(9Z,12Z)/18:0/20:4(8Z,11Z,14Z,17Z)) (SMP24164); De Novo Triacylglycerol Biosynthesis TG(18:2(9Z,12Z)/18:0/20:5(5Z,8Z,11Z,14Z,17Z)) (SMP24165); De Novo Triacylglycerol Biosynthesis TG(18:2(9Z,12Z)/18:0/22:2(13Z,16Z)) (SMP24160); De Novo Triacylglycerol Biosynthesis TG(18:2(9Z,12Z)/18:0/22:4(7Z,10Z,13Z,16Z)) (SMP24161); De Novo Triacylglycerol Biosynthesis TG(18:2(9Z,12Z)/18:0/22:5(4Z,7Z,10Z,13Z,16Z)) (SMP24162); De Novo Triacylglycerol Biosynthesis TG(18:2(9Z,12Z)/18:0/22:5(7Z,10Z,13Z,16Z,19Z)) (SMP24166); De Novo Triacylglycerol Biosynthesis TG(18:2(9Z,12Z)/18:0/22:6(4Z,7Z,10Z,13Z,16Z,19Z)) (SMP16091); De Novo Triacylglycerol Biosynthesis TG(18:2(9Z,12Z)/18:1(11Z)/18:2(9Z,12Z)) (SMP16092); De Novo Triacylglycerol Biosynthesis TG(18:2(9Z,12Z)/18:1(11Z)/18:3(6Z,9Z,12Z)) (SMP24226); De Novo Triacylglycerol Biosynthesis TG(18:2(9Z,12Z)/18:1(11Z)/18:3(9Z,12Z,15Z)) (SMP24230); De Novo Triacylglycerol Biosynthesis TG(18:2(9Z,12Z)/18:1(11Z)/18:4(6Z,9Z,12Z,15Z)) (SMP24231); De Novo Triacylglycerol Biosynthesis TG(18:2(9Z,12Z)/18:1(11Z)/20:2(11Z,14Z)) (SMP33233); De Novo Triacylglycerol Biosynthesis TG(18:2(9Z,12Z)/18:1(11Z)/20:3(8Z,11Z,14Z)) (SMP33234); De Novo Triacylglycerol Biosynthesis TG(18:2(9Z,12Z)/18:1(11Z)/20:4(5Z,8Z,11Z,14Z)) (SMP16093); De Novo Triacylglycerol Biosynthesis TG(18:2(9Z,12Z)/18:1(11Z)/20:4(8Z,11Z,14Z,17Z)) (SMP24232); De Novo Triacylglycerol Biosynthesis TG(18:2(9Z,12Z)/18:1(11Z)/20:5(5Z,8Z,11Z,14Z,17Z)) (SMP24233); De Novo Triacylglycerol Biosynthesis TG(18:2(9Z,12Z)/18:1(11Z)/22:2(13Z,16Z)) (SMP24227); De Novo Triacylglycerol Biosynthesis TG(18:2(9Z,12Z)/18:1(11Z)/22:4(7Z,10Z,13Z,16Z)) (SMP24228); De Novo Triacylglycerol Biosynthesis TG(18:2(9Z,12Z)/18:1(11Z)/22:5(4Z,7Z,10Z,13Z,16Z)) (SMP24229); De Novo Triacylglycerol Biosynthesis TG(18:2(9Z,12Z)/18:1(11Z)/22:5(7Z,10Z,13Z,16Z,19Z)) (SMP24234); De Novo Triacylglycerol Biosynthesis TG(18:2(9Z,12Z)/18:1(11Z)/22:6(4Z,7Z,10Z,13Z,16Z,19Z)) (SMP24235); De Novo Triacylglycerol Biosynthesis TG(18:2(9Z,12Z)/18:1(9Z)/18:2(9Z,12Z)) (SMP24236); De Novo Triacylglycerol Biosynthesis TG(18:2(9Z,12Z)/18:1(9Z)/18:3(6Z,9Z,12Z)) (SMP16094); De Novo Triacylglycerol Biosynthesis TG(18:2(9Z,12Z)/18:1(9Z)/18:3(9Z,12Z,15Z)) (SMP16095); De Novo Triacylglycerol Biosynthesis TG(18:2(9Z,12Z)/18:1(9Z)/18:4(6Z,9Z,12Z,15Z)) (SMP24240); De Novo Triacylglycerol Biosynthesis TG(18:2(9Z,12Z)/18:1(9Z)/20:2(11Z,14Z)) (SMP16097); De Novo Triacylglycerol Biosynthesis TG(18:2(9Z,12Z)/18:1(9Z)/20:3(8Z,11Z,14Z)) (SMP16098); De Novo Triacylglycerol Biosynthesis TG(18:2(9Z,12Z)/18:1(9Z)/20:4(5Z,8Z,11Z,14Z)) (SMP24237); De Novo Triacylglycerol Biosynthesis TG(18:2(9Z,12Z)/18:1(9Z)/20:4(8Z,11Z,14Z,17Z)) (SMP24241); De Novo Triacylglycerol Biosynthesis TG(18:2(9Z,12Z)/18:1(9Z)/20:5(5Z,8Z,11Z,14Z,17Z)) (SMP16096); De Novo Triacylglycerol Biosynthesis TG(18:2(9Z,12Z)/18:1(9Z)/22:2(13Z,16Z)) (SMP24238); De Novo Triacylglycerol Biosynthesis TG(18:2(9Z,12Z)/18:1(9Z)/22:4(7Z,10Z,13Z,16Z)) (SMP16099); De Novo Triacylglycerol Biosynthesis TG(18:2(9Z,12Z)/18:1(9Z)/22:5(4Z,7Z,10Z,13Z,16Z)) (SMP24239); De Novo Triacylglycerol Biosynthesis TG(18:2(9Z,12Z)/18:1(9Z)/22:5(7Z,10Z,13Z,16Z,19Z)) (SMP16100); De Novo Triacylglycerol Biosynthesis TG(18:2(9Z,12Z)/18:1(9Z)/22:6(4Z,7Z,10Z,13Z,16Z,19Z)) (SMP16101); De Novo Triacylglycerol Biosynthesis TG(18:2(9Z,12Z)/18:2(9Z,12Z)/18:2(9Z,12Z)) (SMP16019); De Novo Triacylglycerol Biosynthesis TG(18:2(9Z,12Z)/18:2(9Z,12Z)/18:3(6Z,9Z,12Z)) (SMP16102); De Novo Triacylglycerol Biosynthesis TG(18:2(9Z,12Z)/18:2(9Z,12Z)/18:3(9Z,12Z,15Z)) (SMP16103); De Novo Triacylglycerol Biosynthesis TG(18:2(9Z,12Z)/18:2(9Z,12Z)/18:4(6Z,9Z,12Z,15Z)) (SMP24291); De Novo Triacylglycerol Biosynthesis TG(18:2(9Z,12Z)/18:2(9Z,12Z)/20:0) (SMP16017); De Novo Triacylglycerol Biosynthesis TG(18:2(9Z,12Z)/18:2(9Z,12Z)/20:1(11Z)) (SMP16018); De Novo Triacylglycerol Biosynthesis TG(18:2(9Z,12Z)/18:2(9Z,12Z)/20:2(11Z,14Z)) (SMP16104); De Novo Triacylglycerol Biosynthesis TG(18:2(9Z,12Z)/18:2(9Z,12Z)/20:3(8Z,11Z,14Z)) (SMP16105); De Novo Triacylglycerol Biosynthesis TG(18:2(9Z,12Z)/18:2(9Z,12Z)/20:4(5Z,8Z,11Z,14Z)) (SMP16020); De Novo Triacylglycerol Biosynthesis TG(18:2(9Z,12Z)/18:2(9Z,12Z)/20:4(8Z,11Z,14Z,17Z)) (SMP24292); De Novo Triacylglycerol Biosynthesis TG(18:2(9Z,12Z)/18:2(9Z,12Z)/20:5(5Z,8Z,11Z,14Z,17Z)) (SMP16106); De Novo Triacylglycerol Biosynthesis TG(18:2(9Z,12Z)/18:2(9Z,12Z)/22:2(13Z,16Z)) (SMP24289); De Novo Triacylglycerol Biosynthesis TG(18:2(9Z,12Z)/18:2(9Z,12Z)/22:4(7Z,10Z,13Z,16Z)) (SMP16107); De Novo Triacylglycerol Biosynthesis TG(18:2(9Z,12Z)/18:2(9Z,12Z)/22:5(4Z,7Z,10Z,13Z,16Z)) (SMP24290); De Novo Triacylglycerol Biosynthesis TG(18:2(9Z,12Z)/18:2(9Z,12Z)/22:5(7Z,10Z,13Z,16Z,19Z)) (SMP16108); De Novo Triacylglycerol Biosynthesis TG(18:2(9Z,12Z)/18:2(9Z,12Z)/22:6(4Z,7Z,10Z,13Z,16Z,19Z)) (SMP16109); De Novo Triacylglycerol Biosynthesis TG(18:2(9Z,12Z)/18:3(6Z,9Z,12Z)/18:2(9Z,12Z)) (SMP24293); De Novo Triacylglycerol Biosynthesis TG(18:2(9Z,12Z)/18:3(6Z,9Z,12Z)/18:3(6Z,9Z,12Z)) (SMP24294); De Novo Triacylglycerol Biosynthesis TG(18:2(9Z,12Z)/18:3(6Z,9Z,12Z)/18:3(9Z,12Z,15Z)) (SMP24299); De Novo Triacylglycerol Biosynthesis TG(18:2(9Z,12Z)/18:3(6Z,9Z,12Z)/18:4(6Z,9Z,12Z,15Z)) (SMP24300); De Novo Triacylglycerol Biosynthesis TG(18:2(9Z,12Z)/18:3(6Z,9Z,12Z)/20:2(11Z,14Z)) (SMP33235); De Novo Triacylglycerol Biosynthesis TG(18:2(9Z,12Z)/18:3(6Z,9Z,12Z)/20:3(8Z,11Z,14Z)) (SMP33236); De Novo Triacylglycerol Biosynthesis TG(18:2(9Z,12Z)/18:3(6Z,9Z,12Z)/20:4(5Z,8Z,11Z,14Z)) (SMP24295); De Novo Triacylglycerol Biosynthesis TG(18:2(9Z,12Z)/18:3(6Z,9Z,12Z)/20:4(8Z,11Z,14Z,17Z)) (SMP24301); De Novo Triacylglycerol Biosynthesis TG(18:2(9Z,12Z)/18:3(6Z,9Z,12Z)/20:5(5Z,8Z,11Z,14Z,17Z)) (SMP24302)